Cholesterol metabolism in Staphylococcus aureus M0404
Subsystem of AGORA2 Staphylococcus aureus M0404, a genome-scale metabolic model of Staphylococcus aureus M0404, version 2.01. It holds 6 reactions and 5 genes.

1. Dimethylallyltranstransferase, EC 2.5.1.1
   Dimethylallyl diphosphate + Isopentenyl diphosphate → Geranyl diphosphate + Diphosphate  (cytosol)
   Genes: unknown genes and B962_RS10480 and unknown gene

2. Geranyltranstransferase, EC 2.5.1.10
   Geranyl diphosphate + Isopentenyl diphosphate → Farnesyl diphosphate + Diphosphate  (cytosol)
   Genes: B962_RS10480 and unknown genes

3. farnesyl-diphosphate:farnesyl-diphosphate farnesyltransferase (4,4-diapophytoene forming)
   2 Farnesyl diphosphate → Dehydrosqualene + 2 Diphosphate  (cytosol)
   Genes: B962_RS15640

4. Farnesyltranstransferase, EC 2.5.1.29
   Farnesyl diphosphate + Isopentenyl diphosphate → 2-trans,6-trans,10-trans-geranylgeranyl diphosphate(3-) + Diphosphate  (cytosol)
   Genes: B962_RS09870 or B962_RS09880

5. Farnesyltranstransferase (Trans, Trans, Cis-Geranylgeranyl Diphosphate-Generating), EC 2.5.1.-
   Farnesyl diphosphate + Isopentenyl diphosphate → Diphosphate + trans,trans,cis-Geranylgeranyl diphosphate  (cytosol)
   Genes: B962_RS08840

6. (R)-Mevalonate:NADP+ Oxidoreductase (Coa Acylating), EC 1.1.1.34
   CoA + (R)-mevalonate + 2 NADP+ ⇌ 2 H+ + Hydroxymethylglutaryl-CoA + 2 NADPH  (cytosol)